One subsystem of Model Exported from COBRA Toolbox (emilpaulitz/PCM), a genome-scale metabolic model of an organism or community that the file does not name: 9 reactions and 13 genes.

reaction | equation | compartment | EC | gene rule | PMID
2-(Nomega-L-arginino)succinate arginine-lyase (fumarate-forming) | N-(L-Arginino)succinate ⇌ L-Arginine + 2 H+, proton + Fumarate | chloroplast | 4.3.2.1 | ATAre_6_5G19180 | -
N2-Acetyl-L-ornithine:2-oxoglutarate aminotransferase | alpha-Ketoglutarate, 2-Oxoglutarate + H+, proton + N-Acetylornithine ⇌ Glutamate + N-Acetyl-L-glutamate 5-semialdehyde | chloroplast | 2.6.1.11 | ATAre_6_1G72020 | -
Gln synthetase | Adenosine 5-triphosphate + Ammonia + Glutamate → Adenosine 5-diphosphate + Orthophosphate + Glutamine + H+, proton | chloroplast | 6.3.1.2 | ATAre_6_5G35690 | -
ATP:N-acetyl-L-glutamate 5-phosphotransferase | Adenosine 5-triphosphate + H+, proton + N-Acetyl-L-glutamate ⇌ Adenosine 5-diphosphate + N-Acetyl-L-glutamate 5-phosphate | chloroplast | 2.7.2.8 | ATAre_6_3G52520 | -
N-acetyl-L-glutamate-5-semialdehyde:NADP+ 5-oxidoreductase (phosphrylating) | NADP+ + Orthophosphate + H+, proton + N-Acetyl-L-glutamate 5-semialdehyde ⇌ NADPH + N-Acetyl-L-glutamate 5-phosphate | chloroplast | 1.2.1.38 | ATAre_6_2G19740 | -
CBP synthase | H2O, water + 2 Adenosine 5-triphosphate + Glutamine + Bicarbonate → 2 Adenosine 5-diphosphate + Orthophosphate + Glutamate + 2 H+, proton + Carbamoyl phosphate | chloroplast | 6.3.5.5 | (ATAre_6_1G36500 and ATAre_6_3G27200) or (ATAre_6_1G36500 and ATAre_6_3G36580) | -
acetyl-CoA:L-glutamate N-acetyltransferase | [FA0705] CoA 2:0 [Acetyl coenzyme A] + Glutamate + H+, proton ⇌ CoA + N-Acetyl-L-glutamate | chloroplast | 2.3.1.1 | At2g22910 or At2g37500 or At4g37670 | -
Carbamoyl-phosphate:L-ornithine carbamoyltransferase | L-Ornithine + Carbamoyl phosphate ⇌ Orthophosphate + L-Citrulline | chloroplast | 2.1.3.3 | ATAre_6_1G66940 | -
L-Citrulline:L-aspartate ligase (AMP-forming) | Adenosine 5-triphosphate + Aspartate + L-Citrulline → Diphosphate, Pyrophosphate + Adenosine 5-monophosphate + N-(L-Arginino)succinate | chloroplast | 6.3.4.5 | ATAre_6_4G31800 | -

Genes: ATAre_6_5G19180, ATAre_6_1G66940, ATAre_6_4G31800, ATAre_6_1G72020, ATAre_6_3G52520, ATAre_6_2G19740, ATAre_6_1G36500, ATAre_6_3G27200, ATAre_6_3G36580, ATAre_6_5G35690, At2g22910, At2g37500, At4g37670

Subsystem: MetaCyc:L-arginine biosynthesis II (acetyl cycle)